Nitrogen metabolism in an organism or community that the file does not name
Subsystem of GSMM_BcATCC14579_C6 (alexjouvett/GSMM_BcATCC14579_C6), a genome-scale metabolic model of an organism or community that the file does not name. It holds 7 reactions and 6 genes.
The model file names no subsystems; reactions are grouped by the subsystem or pathway that their identifiers have in BiGG, VMH, KEGG or MetaCyc, so a group may be only a fragment of its pathway.

- ATP + CO2 + Ammonium ⇌ ADP + Carbamoyl phosphate + 2 H+ in the cytosol. Carbamate kinase (EC 2.7.2.2), encoded by G_WP_000113951_1.
- H+ + Nitrous oxide + Nicotinamide adenine dinucleotide - reduced → H2O + Nicotinamide adenine dinucleotide + Nitrogen in the cytosol. Nitrous oxide reductase (nadh) (EC 1.7.99.6), encoded by G_WP_011110272_1.
- Nicotinamide adenine dinucleotide - reduced + 2 Nitric oxide + 2 O2 → H+ + Nicotinamide adenine dinucleotide + 2 Nitrate in the cytosol. Nitric oxide dioxygenase (EC 1.14.12.17), encoded by G_WP_000947336_1.
- Nicotinamide adenine dinucleotide phosphate - reduced + 2 Nitric oxide + 2 O2 → H+ + Nicotinamide adenine dinucleotide phosphate + 2 Nitrate in the cytosol. Nitric oxide dioxygenase (EC 1.14.12.17), encoded by G_WP_000947336_1.
- 8 H+ + Nitrite + 6 Reduced ferredoxin → 2 H2O + Ammonium + 6 Oxidized ferredoxin in the cytosol. Ferredoxin-Nitrite Reductase (EC 1.7.7.1), encoded by G_WP_000119621_1.
- 4 H+ + 3 Nicotinamide adenine dinucleotide - reduced + Nitrite → H2O + 3 Nicotinamide adenine dinucleotide + Ammonium hydroxide in the cytosol. Nitrite reductase (NADH), encoded by G_WP_000581982_1 and G_WP_000746941_1.
- 4 H+ + 3 Nicotinamide adenine dinucleotide phosphate - reduced + Nitrite → H2O + 3 Nicotinamide adenine dinucleotide phosphate + Ammonium hydroxide in the cytosol. Nitrite reductase (NADPH) (EC 1.7.1.4), encoded by G_WP_000581982_1 and G_WP_000746941_1.

Genes: G_WP_000113951_1, G_WP_011110272_1, G_WP_000947336_1, G_WP_000119621_1, G_WP_000581982_1, G_WP_000746941_1